Model Exported from COBRA Toolbox (emilpaulitz/PCM): Lightreactions (part 35 of 52)
Organism: an organism or community that the file does not name
1629 reactions and 110 genes.

1185. photosystem II (PSII_h_EXP_586), EC 1.10.3.9
   2 H2O, water [chloroplast] + 4 H+, proton [chloroplast] + 4 Photon [chloroplast] + 2 Plastoquinone-9 [chloroplast] + 0.0101535 prot_G00236 [chloroplast] + 0.00851752 prot_G00247 [chloroplast] + 0.0043989 prot_G00294 [chloroplast] + 0.00585607 prot_G00357 [chloroplast] + 0.00411388 prot_G00602 [chloroplast] + 0.00354605 prot_G00645 [chloroplast] + 0.00334461 prot_G00899 [chloroplast] + 0.0105954 prot_G00948 [chloroplast] + 0.00721216 prot_G00996 [chloroplast] + 0.0115563 prot_G01681 [chloroplast] + 0.0033811 prot_G01701 [chloroplast] + 0.0170967 prot_G01712 [chloroplast] + 0.0266649 prot_G01737 [chloroplast] + 0.0144323 prot_P56761 [chloroplast] + 0.00342562 prot_P56779 [chloroplast] + 0.00150243 prot_P56781 [chloroplast] + 0.0025454 prot_P56782 [chloroplast] + 0.00239724 prot_P56790 [chloroplast] + 0.00163125 prot_P60129 [chloroplast] + 0.00139477 prot_P61839 [chloroplast] + 0.00161446 prot_P62095 [chloroplast] + 0.00152104 prot_P62100 [chloroplast] + 0.00138054 prot_P62109 [chloroplast] + 0.00172321 prot_P62113 [chloroplast] → O2, oxygen [chloroplast] + 4 H+, proton [thylakoidLumen] + 2 Plastoquinol-9 [chloroplast]
   Genes: ATSah_0_CG10340 and ATSah_0_CG10660 and ATSah_0_CG10880 and ATSah_0_CG10890 and ATSah_0_1G15510 and ATSah_0_1G42560 and ATSah_0_1G60130 and ATSah_0_1G70900 and ATSah_0_2G15380 and ATSah_0_2G30860 and ATSah_0_3G30240 and ATSah_0_3G46130 and ATSah_0_4G29200 and AtCg00070 and AtCg00080 and AtCg00220 and AtCg00270 and AtCg00300 and AtCg00550 and AtCg00560 and AtCg00570 and AtCg00580 and AtCg00690 and AtCg00700

1186. photosystem II (PSII_h_EXP_587), EC 1.10.3.9
   2 H2O, water [chloroplast] + 4 H+, proton [chloroplast] + 4 Photon [chloroplast] + 2 Plastoquinone-9 [chloroplast] + 0.0101535 prot_G00236 [chloroplast] + 0.00851752 prot_G00247 [chloroplast] + 0.0043989 prot_G00294 [chloroplast] + 0.00585607 prot_G00357 [chloroplast] + 0.00411388 prot_G00602 [chloroplast] + 0.00354605 prot_G00645 [chloroplast] + 0.00334461 prot_G00899 [chloroplast] + 0.0105954 prot_G00948 [chloroplast] + 0.00721216 prot_G00996 [chloroplast] + 0.0266649 prot_G01623 [chloroplast] + 0.0170967 prot_G01637 [chloroplast] + 0.0115563 prot_G01681 [chloroplast] + 0.0033811 prot_G01701 [chloroplast] + 0.0144323 prot_P56761 [chloroplast] + 0.00342562 prot_P56779 [chloroplast] + 0.00150243 prot_P56781 [chloroplast] + 0.0025454 prot_P56782 [chloroplast] + 0.00239724 prot_P56790 [chloroplast] + 0.00163125 prot_P60129 [chloroplast] + 0.00139477 prot_P61839 [chloroplast] + 0.00161446 prot_P62095 [chloroplast] + 0.00152104 prot_P62100 [chloroplast] + 0.00138054 prot_P62109 [chloroplast] + 0.00172321 prot_P62113 [chloroplast] → O2, oxygen [chloroplast] + 4 H+, proton [thylakoidLumen] + 2 Plastoquinol-9 [chloroplast]
   Genes: ATSah_0_CG10340 and ATSah_0_CG10560 and ATSah_0_CG10890 and ATSah_0_CG10980 and ATSah_0_1G15510 and ATSah_0_1G42560 and ATSah_0_1G60130 and ATSah_0_1G70900 and ATSah_0_2G15380 and ATSah_0_2G30860 and ATSah_0_3G30240 and ATSah_0_3G46130 and ATSah_0_4G29200 and AtCg00070 and AtCg00080 and AtCg00220 and AtCg00270 and AtCg00300 and AtCg00550 and AtCg00560 and AtCg00570 and AtCg00580 and AtCg00690 and AtCg00700

1187. photosystem II (PSII_h_EXP_588), EC 1.10.3.9
   2 H2O, water [chloroplast] + 4 H+, proton [chloroplast] + 4 Photon [chloroplast] + 2 Plastoquinone-9 [chloroplast] + 0.0101535 prot_G00236 [chloroplast] + 0.00851752 prot_G00247 [chloroplast] + 0.0043989 prot_G00294 [chloroplast] + 0.00585607 prot_G00357 [chloroplast] + 0.00411388 prot_G00602 [chloroplast] + 0.00354605 prot_G00645 [chloroplast] + 0.00334461 prot_G00899 [chloroplast] + 0.0105954 prot_G00948 [chloroplast] + 0.00721216 prot_G00996 [chloroplast] + 0.0033811 prot_G01591 [chloroplast] + 0.0266649 prot_G01623 [chloroplast] + 0.0115563 prot_G01681 [chloroplast] + 0.0170967 prot_G01712 [chloroplast] + 0.0144323 prot_P56761 [chloroplast] + 0.00342562 prot_P56779 [chloroplast] + 0.00150243 prot_P56781 [chloroplast] + 0.0025454 prot_P56782 [chloroplast] + 0.00239724 prot_P56790 [chloroplast] + 0.00163125 prot_P60129 [chloroplast] + 0.00139477 prot_P61839 [chloroplast] + 0.00161446 prot_P62095 [chloroplast] + 0.00152104 prot_P62100 [chloroplast] + 0.00138054 prot_P62109 [chloroplast] + 0.00172321 prot_P62113 [chloroplast] → O2, oxygen [chloroplast] + 4 H+, proton [thylakoidLumen] + 2 Plastoquinol-9 [chloroplast]
   Genes: ATSah_0_CG10340 and ATSah_0_CG10560 and ATSah_0_CG10880 and ATSah_0_CG10990 and ATSah_0_1G15510 and ATSah_0_1G42560 and ATSah_0_1G60130 and ATSah_0_1G70900 and ATSah_0_2G15380 and ATSah_0_2G30860 and ATSah_0_3G30240 and ATSah_0_3G46130 and ATSah_0_4G29200 and AtCg00070 and AtCg00080 and AtCg00220 and AtCg00270 and AtCg00300 and AtCg00550 and AtCg00560 and AtCg00570 and AtCg00580 and AtCg00690 and AtCg00700

1188. photosystem II (PSII_h_EXP_589), EC 1.10.3.9
   2 H2O, water [chloroplast] + 4 H+, proton [chloroplast] + 4 Photon [chloroplast] + 2 Plastoquinone-9 [chloroplast] + 0.0101535 prot_G00236 [chloroplast] + 0.00851752 prot_G00247 [chloroplast] + 0.0043989 prot_G00294 [chloroplast] + 0.00585607 prot_G00357 [chloroplast] + 0.00411388 prot_G00602 [chloroplast] + 0.00354605 prot_G00645 [chloroplast] + 0.00334461 prot_G00899 [chloroplast] + 0.0105954 prot_G00948 [chloroplast] + 0.00721216 prot_G00996 [chloroplast] + 0.0170967 prot_G01606 [chloroplast] + 0.0118793 prot_G01662 [chloroplast] + 0.0033811 prot_G01701 [chloroplast] + 0.0266649 prot_G01722 [chloroplast] + 0.0144323 prot_P56761 [chloroplast] + 0.00342562 prot_P56779 [chloroplast] + 0.00150243 prot_P56781 [chloroplast] + 0.0025454 prot_P56782 [chloroplast] + 0.00239724 prot_P56790 [chloroplast] + 0.00163125 prot_P60129 [chloroplast] + 0.00139477 prot_P61839 [chloroplast] + 0.00161446 prot_P62095 [chloroplast] + 0.00152104 prot_P62100 [chloroplast] + 0.00138054 prot_P62109 [chloroplast] + 0.00172321 prot_P62113 [chloroplast] → O2, oxygen [chloroplast] + 4 H+, proton [thylakoidLumen] + 2 Plastoquinol-9 [chloroplast]
   Genes: ATSah_0_CG10150 and ATSah_0_CG10620 and ATSah_0_CG10890 and ATSah_0_CG11090 and ATSah_0_1G15510 and ATSah_0_1G42560 and ATSah_0_1G60130 and ATSah_0_1G70900 and ATSah_0_2G15380 and ATSah_0_2G30860 and ATSah_0_3G30240 and ATSah_0_3G46130 and ATSah_0_4G29200 and AtCg00070 and AtCg00080 and AtCg00220 and AtCg00270 and AtCg00300 and AtCg00550 and AtCg00560 and AtCg00570 and AtCg00580 and AtCg00690 and AtCg00700

1189. photosystem II (PSII_h_EXP_59), EC 1.10.3.9
   2 H2O, water [chloroplast] + 4 H+, proton [chloroplast] + 4 Photon [chloroplast] + 2 Plastoquinone-9 [chloroplast] + 0.0101535 prot_G00236 [chloroplast] + 0.00851752 prot_G00247 [chloroplast] + 0.0043989 prot_G00294 [chloroplast] + 0.00585607 prot_G00357 [chloroplast] + 0.00411388 prot_G00602 [chloroplast] + 0.00354605 prot_G00645 [chloroplast] + 0.00334461 prot_G00899 [chloroplast] + 0.00721216 prot_G00996 [chloroplast] + 0.0106338 prot_G01424 [chloroplast] + 0.0170967 prot_G01637 [chloroplast] + 0.0118793 prot_G01693 [chloroplast] + 0.0033811 prot_G01701 [chloroplast] + 0.0266649 prot_G01722 [chloroplast] + 0.0144323 prot_P56761 [chloroplast] + 0.00342562 prot_P56779 [chloroplast] + 0.00150243 prot_P56781 [chloroplast] + 0.0025454 prot_P56782 [chloroplast] + 0.00239724 prot_P56790 [chloroplast] + 0.00163125 prot_P60129 [chloroplast] + 0.00139477 prot_P61839 [chloroplast] + 0.00161446 prot_P62095 [chloroplast] + 0.00152104 prot_P62100 [chloroplast] + 0.00138054 prot_P62109 [chloroplast] + 0.00172321 prot_P62113 [chloroplast] → O2, oxygen [chloroplast] + 4 H+, proton [thylakoidLumen] + 2 Plastoquinol-9 [chloroplast]
   Genes: ATSah_0_CG10620 and ATSah_0_CG10890 and ATSah_0_CG10980 and ATSah_0_CG11420 and ATSah_0_1G15510 and ATSah_0_1G42560 and ATSah_0_1G60130 and ATSah_0_1G70900 and ATSah_0_2G15380 and ATSah_0_2G30860 and ATSah_0_3G30240 and ATSah_0_4G29200 and ATSah_0_5G64760 and AtCg00070 and AtCg00080 and AtCg00220 and AtCg00270 and AtCg00300 and AtCg00550 and AtCg00560 and AtCg00570 and AtCg00580 and AtCg00690 and AtCg00700

1190. photosystem II (PSII_h_EXP_590), EC 1.10.3.9
   2 H2O, water [chloroplast] + 4 H+, proton [chloroplast] + 4 Photon [chloroplast] + 2 Plastoquinone-9 [chloroplast] + 0.0101535 prot_G00236 [chloroplast] + 0.00851752 prot_G00247 [chloroplast] + 0.0043989 prot_G00294 [chloroplast] + 0.00585607 prot_G00357 [chloroplast] + 0.00411388 prot_G00602 [chloroplast] + 0.00354605 prot_G00645 [chloroplast] + 0.00334461 prot_G00899 [chloroplast] + 0.0105954 prot_G00948 [chloroplast] + 0.00721216 prot_G00996 [chloroplast] + 0.0118793 prot_G01662 [chloroplast] + 0.0033811 prot_G01673 [chloroplast] + 0.0170967 prot_G01712 [chloroplast] + 0.0266649 prot_G01722 [chloroplast] + 0.0144323 prot_P56761 [chloroplast] + 0.00342562 prot_P56779 [chloroplast] + 0.00150243 prot_P56781 [chloroplast] + 0.0025454 prot_P56782 [chloroplast] + 0.00239724 prot_P56790 [chloroplast] + 0.00163125 prot_P60129 [chloroplast] + 0.00139477 prot_P61839 [chloroplast] + 0.00161446 prot_P62095 [chloroplast] + 0.00152104 prot_P62100 [chloroplast] + 0.00138054 prot_P62109 [chloroplast] + 0.00172321 prot_P62113 [chloroplast] → O2, oxygen [chloroplast] + 4 H+, proton [thylakoidLumen] + 2 Plastoquinol-9 [chloroplast]
   Genes: ATSah_0_CG10150 and ATSah_0_CG10620 and ATSah_0_CG10880 and ATSah_0_CG11100 and ATSah_0_1G15510 and ATSah_0_1G42560 and ATSah_0_1G60130 and ATSah_0_1G70900 and ATSah_0_2G15380 and ATSah_0_2G30860 and ATSah_0_3G30240 and ATSah_0_3G46130 and ATSah_0_4G29200 and AtCg00070 and AtCg00080 and AtCg00220 and AtCg00270 and AtCg00300 and AtCg00550 and AtCg00560 and AtCg00570 and AtCg00580 and AtCg00690 and AtCg00700

1191. photosystem II (PSII_h_EXP_591), EC 1.10.3.9
   2 H2O, water [chloroplast] + 4 H+, proton [chloroplast] + 4 Photon [chloroplast] + 2 Plastoquinone-9 [chloroplast] + 0.0101535 prot_G00236 [chloroplast] + 0.00851752 prot_G00247 [chloroplast] + 0.0043989 prot_G00294 [chloroplast] + 0.00585607 prot_G00357 [chloroplast] + 0.00411388 prot_G00602 [chloroplast] + 0.00354605 prot_G00645 [chloroplast] + 0.00334461 prot_G00899 [chloroplast] + 0.0105954 prot_G00948 [chloroplast] + 0.00721216 prot_G00996 [chloroplast] + 0.0170967 prot_G01606 [chloroplast] + 0.0033811 prot_G01673 [chloroplast] + 0.0115563 prot_G01681 [chloroplast] + 0.0266649 prot_G01748 [chloroplast] + 0.0144323 prot_P56761 [chloroplast] + 0.00342562 prot_P56779 [chloroplast] + 0.00150243 prot_P56781 [chloroplast] + 0.0025454 prot_P56782 [chloroplast] + 0.00239724 prot_P56790 [chloroplast] + 0.00163125 prot_P60129 [chloroplast] + 0.00139477 prot_P61839 [chloroplast] + 0.00161446 prot_P62095 [chloroplast] + 0.00152104 prot_P62100 [chloroplast] + 0.00138054 prot_P62109 [chloroplast] + 0.00172321 prot_P62113 [chloroplast] → O2, oxygen [chloroplast] + 4 H+, proton [thylakoidLumen] + 2 Plastoquinol-9 [chloroplast]
   Genes: ATSah_0_CG10210 and ATSah_0_CG10340 and ATSah_0_CG11090 and ATSah_0_CG11100 and ATSah_0_1G15510 and ATSah_0_1G42560 and ATSah_0_1G60130 and ATSah_0_1G70900 and ATSah_0_2G15380 and ATSah_0_2G30860 and ATSah_0_3G30240 and ATSah_0_3G46130 and ATSah_0_4G29200 and AtCg00070 and AtCg00080 and AtCg00220 and AtCg00270 and AtCg00300 and AtCg00550 and AtCg00560 and AtCg00570 and AtCg00580 and AtCg00690 and AtCg00700

1192. photosystem II (PSII_h_EXP_592), EC 1.10.3.9
   2 H2O, water [chloroplast] + 4 H+, proton [chloroplast] + 4 Photon [chloroplast] + 2 Plastoquinone-9 [chloroplast] + 0.0101535 prot_G00236 [chloroplast] + 0.00851752 prot_G00247 [chloroplast] + 0.0043989 prot_G00294 [chloroplast] + 0.00585607 prot_G00357 [chloroplast] + 0.00411388 prot_G00602 [chloroplast] + 0.00354605 prot_G00645 [chloroplast] + 0.00334461 prot_G00899 [chloroplast] + 0.0105954 prot_G00948 [chloroplast] + 0.00721216 prot_G00996 [chloroplast] + 0.0033811 prot_G01591 [chloroplast] + 0.0170967 prot_G01637 [chloroplast] + 0.0118793 prot_G01662 [chloroplast] + 0.0266649 prot_G01722 [chloroplast] + 0.0144323 prot_P56761 [chloroplast] + 0.00342562 prot_P56779 [chloroplast] + 0.00150243 prot_P56781 [chloroplast] + 0.0025454 prot_P56782 [chloroplast] + 0.00239724 prot_P56790 [chloroplast] + 0.00163125 prot_P60129 [chloroplast] + 0.00139477 prot_P61839 [chloroplast] + 0.00161446 prot_P62095 [chloroplast] + 0.00152104 prot_P62100 [chloroplast] + 0.00138054 prot_P62109 [chloroplast] + 0.00172321 prot_P62113 [chloroplast] → O2, oxygen [chloroplast] + 4 H+, proton [thylakoidLumen] + 2 Plastoquinol-9 [chloroplast]
   Genes: ATSah_0_CG10150 and ATSah_0_CG10620 and ATSah_0_CG10980 and ATSah_0_CG10990 and ATSah_0_1G15510 and ATSah_0_1G42560 and ATSah_0_1G60130 and ATSah_0_1G70900 and ATSah_0_2G15380 and ATSah_0_2G30860 and ATSah_0_3G30240 and ATSah_0_3G46130 and ATSah_0_4G29200 and AtCg00070 and AtCg00080 and AtCg00220 and AtCg00270 and AtCg00300 and AtCg00550 and AtCg00560 and AtCg00570 and AtCg00580 and AtCg00690 and AtCg00700

1193. photosystem II (PSII_h_EXP_593), EC 1.10.3.9
   2 H2O, water [chloroplast] + 4 H+, proton [chloroplast] + 4 Photon [chloroplast] + 2 Plastoquinone-9 [chloroplast] + 0.0101535 prot_G00236 [chloroplast] + 0.00851752 prot_G00247 [chloroplast] + 0.0043989 prot_G00294 [chloroplast] + 0.00585607 prot_G00357 [chloroplast] + 0.00411388 prot_G00602 [chloroplast] + 0.00354605 prot_G00645 [chloroplast] + 0.00334461 prot_G00899 [chloroplast] + 0.0105954 prot_G00948 [chloroplast] + 0.00721216 prot_G00996 [chloroplast] + 0.0033811 prot_G01591 [chloroplast] + 0.0170967 prot_G01606 [chloroplast] + 0.0118793 prot_G01704 [chloroplast] + 0.0266649 prot_G01722 [chloroplast] + 0.0144323 prot_P56761 [chloroplast] + 0.00342562 prot_P56779 [chloroplast] + 0.00150243 prot_P56781 [chloroplast] + 0.0025454 prot_P56782 [chloroplast] + 0.00239724 prot_P56790 [chloroplast] + 0.00163125 prot_P60129 [chloroplast] + 0.00139477 prot_P61839 [chloroplast] + 0.00161446 prot_P62095 [chloroplast] + 0.00152104 prot_P62100 [chloroplast] + 0.00138054 prot_P62109 [chloroplast] + 0.00172321 prot_P62113 [chloroplast] → O2, oxygen [chloroplast] + 4 H+, proton [thylakoidLumen] + 2 Plastoquinol-9 [chloroplast]
   Genes: ATSah_0_CG10040 and ATSah_0_CG10620 and ATSah_0_CG10990 and ATSah_0_CG11090 and ATSah_0_1G15510 and ATSah_0_1G42560 and ATSah_0_1G60130 and ATSah_0_1G70900 and ATSah_0_2G15380 and ATSah_0_2G30860 and ATSah_0_3G30240 and ATSah_0_3G46130 and ATSah_0_4G29200 and AtCg00070 and AtCg00080 and AtCg00220 and AtCg00270 and AtCg00300 and AtCg00550 and AtCg00560 and AtCg00570 and AtCg00580 and AtCg00690 and AtCg00700

1194. photosystem II (PSII_h_EXP_594), EC 1.10.3.9
   2 H2O, water [chloroplast] + 4 H+, proton [chloroplast] + 4 Photon [chloroplast] + 2 Plastoquinone-9 [chloroplast] + 0.0101535 prot_G00236 [chloroplast] + 0.00851752 prot_G00247 [chloroplast] + 0.0043989 prot_G00294 [chloroplast] + 0.00585607 prot_G00357 [chloroplast] + 0.00411388 prot_G00602 [chloroplast] + 0.00354605 prot_G00645 [chloroplast] + 0.00334461 prot_G00899 [chloroplast] + 0.0105954 prot_G00948 [chloroplast] + 0.00721216 prot_G00996 [chloroplast] + 0.0170967 prot_G01637 [chloroplast] + 0.0033811 prot_G01673 [chloroplast] + 0.0118793 prot_G01704 [chloroplast] + 0.0266649 prot_G01722 [chloroplast] + 0.0144323 prot_P56761 [chloroplast] + 0.00342562 prot_P56779 [chloroplast] + 0.00150243 prot_P56781 [chloroplast] + 0.0025454 prot_P56782 [chloroplast] + 0.00239724 prot_P56790 [chloroplast] + 0.00163125 prot_P60129 [chloroplast] + 0.00139477 prot_P61839 [chloroplast] + 0.00161446 prot_P62095 [chloroplast] + 0.00152104 prot_P62100 [chloroplast] + 0.00138054 prot_P62109 [chloroplast] + 0.00172321 prot_P62113 [chloroplast] → O2, oxygen [chloroplast] + 4 H+, proton [thylakoidLumen] + 2 Plastoquinol-9 [chloroplast]
   Genes: ATSah_0_CG10040 and ATSah_0_CG10620 and ATSah_0_CG10980 and ATSah_0_CG11100 and ATSah_0_1G15510 and ATSah_0_1G42560 and ATSah_0_1G60130 and ATSah_0_1G70900 and ATSah_0_2G15380 and ATSah_0_2G30860 and ATSah_0_3G30240 and ATSah_0_3G46130 and ATSah_0_4G29200 and AtCg00070 and AtCg00080 and AtCg00220 and AtCg00270 and AtCg00300 and AtCg00550 and AtCg00560 and AtCg00570 and AtCg00580 and AtCg00690 and AtCg00700

1195. photosystem II (PSII_h_EXP_595), EC 1.10.3.9
   2 H2O, water [chloroplast] + 4 H+, proton [chloroplast] + 4 Photon [chloroplast] + 2 Plastoquinone-9 [chloroplast] + 0.0101535 prot_G00236 [chloroplast] + 0.00851752 prot_G00247 [chloroplast] + 0.0043989 prot_G00294 [chloroplast] + 0.00585607 prot_G00357 [chloroplast] + 0.00411388 prot_G00602 [chloroplast] + 0.00354605 prot_G00645 [chloroplast] + 0.00334461 prot_G00899 [chloroplast] + 0.0105954 prot_G00948 [chloroplast] + 0.00721216 prot_G00996 [chloroplast] + 0.0115563 prot_G01681 [chloroplast] + 0.0033811 prot_G01701 [chloroplast] + 0.0170967 prot_G01712 [chloroplast] + 0.0266649 prot_G01722 [chloroplast] + 0.0144323 prot_P56761 [chloroplast] + 0.00342562 prot_P56779 [chloroplast] + 0.00150243 prot_P56781 [chloroplast] + 0.0025454 prot_P56782 [chloroplast] + 0.00239724 prot_P56790 [chloroplast] + 0.00163125 prot_P60129 [chloroplast] + 0.00139477 prot_P61839 [chloroplast] + 0.00161446 prot_P62095 [chloroplast] + 0.00152104 prot_P62100 [chloroplast] + 0.00138054 prot_P62109 [chloroplast] + 0.00172321 prot_P62113 [chloroplast] → O2, oxygen [chloroplast] + 4 H+, proton [thylakoidLumen] + 2 Plastoquinol-9 [chloroplast]
   Genes: ATSah_0_CG10340 and ATSah_0_CG10620 and ATSah_0_CG10880 and ATSah_0_CG10890 and ATSah_0_1G15510 and ATSah_0_1G42560 and ATSah_0_1G60130 and ATSah_0_1G70900 and ATSah_0_2G15380 and ATSah_0_2G30860 and ATSah_0_3G30240 and ATSah_0_3G46130 and ATSah_0_4G29200 and AtCg00070 and AtCg00080 and AtCg00220 and AtCg00270 and AtCg00300 and AtCg00550 and AtCg00560 and AtCg00570 and AtCg00580 and AtCg00690 and AtCg00700

1196. photosystem II (PSII_h_EXP_596), EC 1.10.3.9
   2 H2O, water [chloroplast] + 4 H+, proton [chloroplast] + 4 Photon [chloroplast] + 2 Plastoquinone-9 [chloroplast] + 0.0101535 prot_G00236 [chloroplast] + 0.00851752 prot_G00247 [chloroplast] + 0.0043989 prot_G00294 [chloroplast] + 0.00585607 prot_G00357 [chloroplast] + 0.00411388 prot_G00602 [chloroplast] + 0.00354605 prot_G00645 [chloroplast] + 0.00334461 prot_G00899 [chloroplast] + 0.0105954 prot_G00948 [chloroplast] + 0.00721216 prot_G00996 [chloroplast] + 0.0266649 prot_G01579 [chloroplast] + 0.0033811 prot_G01591 [chloroplast] + 0.0170967 prot_G01606 [chloroplast] + 0.0118793 prot_G01662 [chloroplast] + 0.0144323 prot_P56761 [chloroplast] + 0.00342562 prot_P56779 [chloroplast] + 0.00150243 prot_P56781 [chloroplast] + 0.0025454 prot_P56782 [chloroplast] + 0.00239724 prot_P56790 [chloroplast] + 0.00163125 prot_P60129 [chloroplast] + 0.00139477 prot_P61839 [chloroplast] + 0.00161446 prot_P62095 [chloroplast] + 0.00152104 prot_P62100 [chloroplast] + 0.00138054 prot_P62109 [chloroplast] + 0.00172321 prot_P62113 [chloroplast] → O2, oxygen [chloroplast] + 4 H+, proton [thylakoidLumen] + 2 Plastoquinol-9 [chloroplast]
   Genes: ATSah_0_CG10150 and ATSah_0_CG10480 and ATSah_0_CG10990 and ATSah_0_CG11090 and ATSah_0_1G15510 and ATSah_0_1G42560 and ATSah_0_1G60130 and ATSah_0_1G70900 and ATSah_0_2G15380 and ATSah_0_2G30860 and ATSah_0_3G30240 and ATSah_0_3G46130 and ATSah_0_4G29200 and AtCg00070 and AtCg00080 and AtCg00220 and AtCg00270 and AtCg00300 and AtCg00550 and AtCg00560 and AtCg00570 and AtCg00580 and AtCg00690 and AtCg00700

1197. photosystem II (PSII_h_EXP_597), EC 1.10.3.9
   2 H2O, water [chloroplast] + 4 H+, proton [chloroplast] + 4 Photon [chloroplast] + 2 Plastoquinone-9 [chloroplast] + 0.0101535 prot_G00236 [chloroplast] + 0.00851752 prot_G00247 [chloroplast] + 0.0043989 prot_G00294 [chloroplast] + 0.00585607 prot_G00357 [chloroplast] + 0.00411388 prot_G00602 [chloroplast] + 0.00354605 prot_G00645 [chloroplast] + 0.00334461 prot_G00899 [chloroplast] + 0.0105954 prot_G00948 [chloroplast] + 0.00721216 prot_G00996 [chloroplast] + 0.0266649 prot_G01579 [chloroplast] + 0.0170967 prot_G01637 [chloroplast] + 0.0118793 prot_G01662 [chloroplast] + 0.0033811 prot_G01673 [chloroplast] + 0.0144323 prot_P56761 [chloroplast] + 0.00342562 prot_P56779 [chloroplast] + 0.00150243 prot_P56781 [chloroplast] + 0.0025454 prot_P56782 [chloroplast] + 0.00239724 prot_P56790 [chloroplast] + 0.00163125 prot_P60129 [chloroplast] + 0.00139477 prot_P61839 [chloroplast] + 0.00161446 prot_P62095 [chloroplast] + 0.00152104 prot_P62100 [chloroplast] + 0.00138054 prot_P62109 [chloroplast] + 0.00172321 prot_P62113 [chloroplast] → O2, oxygen [chloroplast] + 4 H+, proton [thylakoidLumen] + 2 Plastoquinol-9 [chloroplast]
   Genes: ATSah_0_CG10150 and ATSah_0_CG10480 and ATSah_0_CG10980 and ATSah_0_CG11100 and ATSah_0_1G15510 and ATSah_0_1G42560 and ATSah_0_1G60130 and ATSah_0_1G70900 and ATSah_0_2G15380 and ATSah_0_2G30860 and ATSah_0_3G30240 and ATSah_0_3G46130 and ATSah_0_4G29200 and AtCg00070 and AtCg00080 and AtCg00220 and AtCg00270 and AtCg00300 and AtCg00550 and AtCg00560 and AtCg00570 and AtCg00580 and AtCg00690 and AtCg00700

1198. photosystem II (PSII_h_EXP_598), EC 1.10.3.9
   2 H2O, water [chloroplast] + 4 H+, proton [chloroplast] + 4 Photon [chloroplast] + 2 Plastoquinone-9 [chloroplast] + 0.0101535 prot_G00236 [chloroplast] + 0.00851752 prot_G00247 [chloroplast] + 0.0043989 prot_G00294 [chloroplast] + 0.00585607 prot_G00357 [chloroplast] + 0.00411388 prot_G00602 [chloroplast] + 0.00354605 prot_G00645 [chloroplast] + 0.00334461 prot_G00899 [chloroplast] + 0.0105954 prot_G00948 [chloroplast] + 0.00721216 prot_G00996 [chloroplast] + 0.0266649 prot_G01579 [chloroplast] + 0.0170967 prot_G01606 [chloroplast] + 0.0033811 prot_G01673 [chloroplast] + 0.0118793 prot_G01704 [chloroplast] + 0.0144323 prot_P56761 [chloroplast] + 0.00342562 prot_P56779 [chloroplast] + 0.00150243 prot_P56781 [chloroplast] + 0.0025454 prot_P56782 [chloroplast] + 0.00239724 prot_P56790 [chloroplast] + 0.00163125 prot_P60129 [chloroplast] + 0.00139477 prot_P61839 [chloroplast] + 0.00161446 prot_P62095 [chloroplast] + 0.00152104 prot_P62100 [chloroplast] + 0.00138054 prot_P62109 [chloroplast] + 0.00172321 prot_P62113 [chloroplast] → O2, oxygen [chloroplast] + 4 H+, proton [thylakoidLumen] + 2 Plastoquinol-9 [chloroplast]
   Genes: ATSah_0_CG10040 and ATSah_0_CG10480 and ATSah_0_CG11090 and ATSah_0_CG11100 and ATSah_0_1G15510 and ATSah_0_1G42560 and ATSah_0_1G60130 and ATSah_0_1G70900 and ATSah_0_2G15380 and ATSah_0_2G30860 and ATSah_0_3G30240 and ATSah_0_3G46130 and ATSah_0_4G29200 and AtCg00070 and AtCg00080 and AtCg00220 and AtCg00270 and AtCg00300 and AtCg00550 and AtCg00560 and AtCg00570 and AtCg00580 and AtCg00690 and AtCg00700

1199. photosystem II (PSII_h_EXP_599), EC 1.10.3.9
   2 H2O, water [chloroplast] + 4 H+, proton [chloroplast] + 4 Photon [chloroplast] + 2 Plastoquinone-9 [chloroplast] + 0.0101535 prot_G00236 [chloroplast] + 0.00851752 prot_G00247 [chloroplast] + 0.0043989 prot_G00294 [chloroplast] + 0.00585607 prot_G00357 [chloroplast] + 0.00411388 prot_G00602 [chloroplast] + 0.00354605 prot_G00645 [chloroplast] + 0.00334461 prot_G00899 [chloroplast] + 0.0105954 prot_G00948 [chloroplast] + 0.00721216 prot_G00996 [chloroplast] + 0.0266649 prot_G01579 [chloroplast] + 0.0170967 prot_G01637 [chloroplast] + 0.0115563 prot_G01681 [chloroplast] + 0.0033811 prot_G01701 [chloroplast] + 0.0144323 prot_P56761 [chloroplast] + 0.00342562 prot_P56779 [chloroplast] + 0.00150243 prot_P56781 [chloroplast] + 0.0025454 prot_P56782 [chloroplast] + 0.00239724 prot_P56790 [chloroplast] + 0.00163125 prot_P60129 [chloroplast] + 0.00139477 prot_P61839 [chloroplast] + 0.00161446 prot_P62095 [chloroplast] + 0.00152104 prot_P62100 [chloroplast] + 0.00138054 prot_P62109 [chloroplast] + 0.00172321 prot_P62113 [chloroplast] → O2, oxygen [chloroplast] + 4 H+, proton [thylakoidLumen] + 2 Plastoquinol-9 [chloroplast]
   Genes: ATSah_0_CG10340 and ATSah_0_CG10480 and ATSah_0_CG10890 and ATSah_0_CG10980 and ATSah_0_1G15510 and ATSah_0_1G42560 and ATSah_0_1G60130 and ATSah_0_1G70900 and ATSah_0_2G15380 and ATSah_0_2G30860 and ATSah_0_3G30240 and ATSah_0_3G46130 and ATSah_0_4G29200 and AtCg00070 and AtCg00080 and AtCg00220 and AtCg00270 and AtCg00300 and AtCg00550 and AtCg00560 and AtCg00570 and AtCg00580 and AtCg00690 and AtCg00700

1200. photosystem II (PSII_h_EXP_6), EC 1.10.3.9
   2 H2O, water [chloroplast] + 4 H+, proton [chloroplast] + 4 Photon [chloroplast] + 2 Plastoquinone-9 [chloroplast] + 0.0101535 prot_G00236 [chloroplast] + 0.00851752 prot_G00247 [chloroplast] + 0.0043989 prot_G00294 [chloroplast] + 0.00585607 prot_G00357 [chloroplast] + 0.00411388 prot_G00602 [chloroplast] + 0.00354605 prot_G00645 [chloroplast] + 0.00334461 prot_G00899 [chloroplast] + 0.00721216 prot_G00996 [chloroplast] + 0.0106338 prot_G01424 [chloroplast] + 0.0170967 prot_G01637 [chloroplast] + 0.0033811 prot_G01673 [chloroplast] + 0.0118793 prot_G01719 [chloroplast] + 0.0266649 prot_G01722 [chloroplast] + 0.0144323 prot_P56761 [chloroplast] + 0.00342562 prot_P56779 [chloroplast] + 0.00150243 prot_P56781 [chloroplast] + 0.0025454 prot_P56782 [chloroplast] + 0.00239724 prot_P56790 [chloroplast] + 0.00163125 prot_P60129 [chloroplast] + 0.00139477 prot_P61839 [chloroplast] + 0.00161446 prot_P62095 [chloroplast] + 0.00152104 prot_P62100 [chloroplast] + 0.00138054 prot_P62109 [chloroplast] + 0.00172321 prot_P62113 [chloroplast] → O2, oxygen [chloroplast] + 4 H+, proton [thylakoidLumen] + 2 Plastoquinol-9 [chloroplast]
   Genes: ATSah_0_CG10620 and ATSah_0_CG10980 and ATSah_0_CG11100 and ATSah_0_CG11620 and ATSah_0_1G15510 and ATSah_0_1G42560 and ATSah_0_1G60130 and ATSah_0_1G70900 and ATSah_0_2G15380 and ATSah_0_2G30860 and ATSah_0_3G30240 and ATSah_0_4G29200 and ATSah_0_5G64760 and AtCg00070 and AtCg00080 and AtCg00220 and AtCg00270 and AtCg00300 and AtCg00550 and AtCg00560 and AtCg00570 and AtCg00580 and AtCg00690 and AtCg00700

1201. photosystem II (PSII_h_EXP_60), EC 1.10.3.9
   2 H2O, water [chloroplast] + 4 H+, proton [chloroplast] + 4 Photon [chloroplast] + 2 Plastoquinone-9 [chloroplast] + 0.0101535 prot_G00236 [chloroplast] + 0.00851752 prot_G00247 [chloroplast] + 0.0043989 prot_G00294 [chloroplast] + 0.00585607 prot_G00357 [chloroplast] + 0.00411388 prot_G00602 [chloroplast] + 0.00354605 prot_G00645 [chloroplast] + 0.00334461 prot_G00899 [chloroplast] + 0.00721216 prot_G00996 [chloroplast] + 0.0106338 prot_G01424 [chloroplast] + 0.0033811 prot_G01591 [chloroplast] + 0.0118793 prot_G01693 [chloroplast] + 0.0170967 prot_G01712 [chloroplast] + 0.0266649 prot_G01722 [chloroplast] + 0.0144323 prot_P56761 [chloroplast] + 0.00342562 prot_P56779 [chloroplast] + 0.00150243 prot_P56781 [chloroplast] + 0.0025454 prot_P56782 [chloroplast] + 0.00239724 prot_P56790 [chloroplast] + 0.00163125 prot_P60129 [chloroplast] + 0.00139477 prot_P61839 [chloroplast] + 0.00161446 prot_P62095 [chloroplast] + 0.00152104 prot_P62100 [chloroplast] + 0.00138054 prot_P62109 [chloroplast] + 0.00172321 prot_P62113 [chloroplast] → O2, oxygen [chloroplast] + 4 H+, proton [thylakoidLumen] + 2 Plastoquinol-9 [chloroplast]
   Genes: ATSah_0_CG10620 and ATSah_0_CG10880 and ATSah_0_CG10990 and ATSah_0_CG11420 and ATSah_0_1G15510 and ATSah_0_1G42560 and ATSah_0_1G60130 and ATSah_0_1G70900 and ATSah_0_2G15380 and ATSah_0_2G30860 and ATSah_0_3G30240 and ATSah_0_4G29200 and ATSah_0_5G64760 and AtCg00070 and AtCg00080 and AtCg00220 and AtCg00270 and AtCg00300 and AtCg00550 and AtCg00560 and AtCg00570 and AtCg00580 and AtCg00690 and AtCg00700

1202. photosystem II (PSII_h_EXP_600), EC 1.10.3.9
   2 H2O, water [chloroplast] + 4 H+, proton [chloroplast] + 4 Photon [chloroplast] + 2 Plastoquinone-9 [chloroplast] + 0.0101535 prot_G00236 [chloroplast] + 0.00851752 prot_G00247 [chloroplast] + 0.0043989 prot_G00294 [chloroplast] + 0.00585607 prot_G00357 [chloroplast] + 0.00411388 prot_G00602 [chloroplast] + 0.00354605 prot_G00645 [chloroplast] + 0.00334461 prot_G00899 [chloroplast] + 0.0105954 prot_G00948 [chloroplast] + 0.00721216 prot_G00996 [chloroplast] + 0.0266649 prot_G01579 [chloroplast] + 0.0033811 prot_G01591 [chloroplast] + 0.0115563 prot_G01681 [chloroplast] + 0.0170967 prot_G01712 [chloroplast] + 0.0144323 prot_P56761 [chloroplast] + 0.00342562 prot_P56779 [chloroplast] + 0.00150243 prot_P56781 [chloroplast] + 0.0025454 prot_P56782 [chloroplast] + 0.00239724 prot_P56790 [chloroplast] + 0.00163125 prot_P60129 [chloroplast] + 0.00139477 prot_P61839 [chloroplast] + 0.00161446 prot_P62095 [chloroplast] + 0.00152104 prot_P62100 [chloroplast] + 0.00138054 prot_P62109 [chloroplast] + 0.00172321 prot_P62113 [chloroplast] → O2, oxygen [chloroplast] + 4 H+, proton [thylakoidLumen] + 2 Plastoquinol-9 [chloroplast]
   Genes: ATSah_0_CG10340 and ATSah_0_CG10480 and ATSah_0_CG10880 and ATSah_0_CG10990 and ATSah_0_1G15510 and ATSah_0_1G42560 and ATSah_0_1G60130 and ATSah_0_1G70900 and ATSah_0_2G15380 and ATSah_0_2G30860 and ATSah_0_3G30240 and ATSah_0_3G46130 and ATSah_0_4G29200 and AtCg00070 and AtCg00080 and AtCg00220 and AtCg00270 and AtCg00300 and AtCg00550 and AtCg00560 and AtCg00570 and AtCg00580 and AtCg00690 and AtCg00700

1203. photosystem II (PSII_h_EXP_601), EC 1.10.3.9
   2 H2O, water [chloroplast] + 4 H+, proton [chloroplast] + 4 Photon [chloroplast] + 2 Plastoquinone-9 [chloroplast] + 0.0101535 prot_G00236 [chloroplast] + 0.00851752 prot_G00247 [chloroplast] + 0.0043989 prot_G00294 [chloroplast] + 0.00585607 prot_G00357 [chloroplast] + 0.00411388 prot_G00602 [chloroplast] + 0.00354605 prot_G00645 [chloroplast] + 0.00334461 prot_G00899 [chloroplast] + 0.0105954 prot_G00948 [chloroplast] + 0.00721216 prot_G00996 [chloroplast] + 0.0170967 prot_G01606 [chloroplast] + 0.0266649 prot_G01623 [chloroplast] + 0.0118793 prot_G01662 [chloroplast] + 0.0033811 prot_G01701 [chloroplast] + 0.0144323 prot_P56761 [chloroplast] + 0.00342562 prot_P56779 [chloroplast] + 0.00150243 prot_P56781 [chloroplast] + 0.0025454 prot_P56782 [chloroplast] + 0.00239724 prot_P56790 [chloroplast] + 0.00163125 prot_P60129 [chloroplast] + 0.00139477 prot_P61839 [chloroplast] + 0.00161446 prot_P62095 [chloroplast] + 0.00152104 prot_P62100 [chloroplast] + 0.00138054 prot_P62109 [chloroplast] + 0.00172321 prot_P62113 [chloroplast] → O2, oxygen [chloroplast] + 4 H+, proton [thylakoidLumen] + 2 Plastoquinol-9 [chloroplast]
   Genes: ATSah_0_CG10150 and ATSah_0_CG10560 and ATSah_0_CG10890 and ATSah_0_CG11090 and ATSah_0_1G15510 and ATSah_0_1G42560 and ATSah_0_1G60130 and ATSah_0_1G70900 and ATSah_0_2G15380 and ATSah_0_2G30860 and ATSah_0_3G30240 and ATSah_0_3G46130 and ATSah_0_4G29200 and AtCg00070 and AtCg00080 and AtCg00220 and AtCg00270 and AtCg00300 and AtCg00550 and AtCg00560 and AtCg00570 and AtCg00580 and AtCg00690 and AtCg00700

1204. photosystem II (PSII_h_EXP_602), EC 1.10.3.9
   2 H2O, water [chloroplast] + 4 H+, proton [chloroplast] + 4 Photon [chloroplast] + 2 Plastoquinone-9 [chloroplast] + 0.0101535 prot_G00236 [chloroplast] + 0.00851752 prot_G00247 [chloroplast] + 0.0043989 prot_G00294 [chloroplast] + 0.00585607 prot_G00357 [chloroplast] + 0.00411388 prot_G00602 [chloroplast] + 0.00354605 prot_G00645 [chloroplast] + 0.00334461 prot_G00899 [chloroplast] + 0.0105954 prot_G00948 [chloroplast] + 0.00721216 prot_G00996 [chloroplast] + 0.0266649 prot_G01623 [chloroplast] + 0.0118793 prot_G01662 [chloroplast] + 0.0033811 prot_G01673 [chloroplast] + 0.0170967 prot_G01712 [chloroplast] + 0.0144323 prot_P56761 [chloroplast] + 0.00342562 prot_P56779 [chloroplast] + 0.00150243 prot_P56781 [chloroplast] + 0.0025454 prot_P56782 [chloroplast] + 0.00239724 prot_P56790 [chloroplast] + 0.00163125 prot_P60129 [chloroplast] + 0.00139477 prot_P61839 [chloroplast] + 0.00161446 prot_P62095 [chloroplast] + 0.00152104 prot_P62100 [chloroplast] + 0.00138054 prot_P62109 [chloroplast] + 0.00172321 prot_P62113 [chloroplast] → O2, oxygen [chloroplast] + 4 H+, proton [thylakoidLumen] + 2 Plastoquinol-9 [chloroplast]
   Genes: ATSah_0_CG10150 and ATSah_0_CG10560 and ATSah_0_CG10880 and ATSah_0_CG11100 and ATSah_0_1G15510 and ATSah_0_1G42560 and ATSah_0_1G60130 and ATSah_0_1G70900 and ATSah_0_2G15380 and ATSah_0_2G30860 and ATSah_0_3G30240 and ATSah_0_3G46130 and ATSah_0_4G29200 and AtCg00070 and AtCg00080 and AtCg00220 and AtCg00270 and AtCg00300 and AtCg00550 and AtCg00560 and AtCg00570 and AtCg00580 and AtCg00690 and AtCg00700

1205. photosystem II (PSII_h_EXP_603), EC 1.10.3.9
   2 H2O, water [chloroplast] + 4 H+, proton [chloroplast] + 4 Photon [chloroplast] + 2 Plastoquinone-9 [chloroplast] + 0.0101535 prot_G00236 [chloroplast] + 0.00851752 prot_G00247 [chloroplast] + 0.0043989 prot_G00294 [chloroplast] + 0.00585607 prot_G00357 [chloroplast] + 0.00411388 prot_G00602 [chloroplast] + 0.00354605 prot_G00645 [chloroplast] + 0.00334461 prot_G00899 [chloroplast] + 0.0105954 prot_G00948 [chloroplast] + 0.00721216 prot_G00996 [chloroplast] + 0.0170967 prot_G01637 [chloroplast] + 0.0118793 prot_G01662 [chloroplast] + 0.0033811 prot_G01701 [chloroplast] + 0.0266649 prot_G01737 [chloroplast] + 0.0144323 prot_P56761 [chloroplast] + 0.00342562 prot_P56779 [chloroplast] + 0.00150243 prot_P56781 [chloroplast] + 0.0025454 prot_P56782 [chloroplast] + 0.00239724 prot_P56790 [chloroplast] + 0.00163125 prot_P60129 [chloroplast] + 0.00139477 prot_P61839 [chloroplast] + 0.00161446 prot_P62095 [chloroplast] + 0.00152104 prot_P62100 [chloroplast] + 0.00138054 prot_P62109 [chloroplast] + 0.00172321 prot_P62113 [chloroplast] → O2, oxygen [chloroplast] + 4 H+, proton [thylakoidLumen] + 2 Plastoquinol-9 [chloroplast]
   Genes: ATSah_0_CG10150 and ATSah_0_CG10660 and ATSah_0_CG10890 and ATSah_0_CG10980 and ATSah_0_1G15510 and ATSah_0_1G42560 and ATSah_0_1G60130 and ATSah_0_1G70900 and ATSah_0_2G15380 and ATSah_0_2G30860 and ATSah_0_3G30240 and ATSah_0_3G46130 and ATSah_0_4G29200 and AtCg00070 and AtCg00080 and AtCg00220 and AtCg00270 and AtCg00300 and AtCg00550 and AtCg00560 and AtCg00570 and AtCg00580 and AtCg00690 and AtCg00700

1206. photosystem II (PSII_h_EXP_604), EC 1.10.3.9
   2 H2O, water [chloroplast] + 4 H+, proton [chloroplast] + 4 Photon [chloroplast] + 2 Plastoquinone-9 [chloroplast] + 0.0101535 prot_G00236 [chloroplast] + 0.00851752 prot_G00247 [chloroplast] + 0.0043989 prot_G00294 [chloroplast] + 0.00585607 prot_G00357 [chloroplast] + 0.00411388 prot_G00602 [chloroplast] + 0.00354605 prot_G00645 [chloroplast] + 0.00334461 prot_G00899 [chloroplast] + 0.0105954 prot_G00948 [chloroplast] + 0.00721216 prot_G00996 [chloroplast] + 0.0033811 prot_G01591 [chloroplast] + 0.0118793 prot_G01662 [chloroplast] + 0.0170967 prot_G01712 [chloroplast] + 0.0266649 prot_G01737 [chloroplast] + 0.0144323 prot_P56761 [chloroplast] + 0.00342562 prot_P56779 [chloroplast] + 0.00150243 prot_P56781 [chloroplast] + 0.0025454 prot_P56782 [chloroplast] + 0.00239724 prot_P56790 [chloroplast] + 0.00163125 prot_P60129 [chloroplast] + 0.00139477 prot_P61839 [chloroplast] + 0.00161446 prot_P62095 [chloroplast] + 0.00152104 prot_P62100 [chloroplast] + 0.00138054 prot_P62109 [chloroplast] + 0.00172321 prot_P62113 [chloroplast] → O2, oxygen [chloroplast] + 4 H+, proton [thylakoidLumen] + 2 Plastoquinol-9 [chloroplast]
   Genes: ATSah_0_CG10150 and ATSah_0_CG10660 and ATSah_0_CG10880 and ATSah_0_CG10990 and ATSah_0_1G15510 and ATSah_0_1G42560 and ATSah_0_1G60130 and ATSah_0_1G70900 and ATSah_0_2G15380 and ATSah_0_2G30860 and ATSah_0_3G30240 and ATSah_0_3G46130 and ATSah_0_4G29200 and AtCg00070 and AtCg00080 and AtCg00220 and AtCg00270 and AtCg00300 and AtCg00550 and AtCg00560 and AtCg00570 and AtCg00580 and AtCg00690 and AtCg00700

1207. photosystem II (PSII_h_EXP_605), EC 1.10.3.9
   2 H2O, water [chloroplast] + 4 H+, proton [chloroplast] + 4 Photon [chloroplast] + 2 Plastoquinone-9 [chloroplast] + 0.0101535 prot_G00236 [chloroplast] + 0.00851752 prot_G00247 [chloroplast] + 0.0043989 prot_G00294 [chloroplast] + 0.00585607 prot_G00357 [chloroplast] + 0.00411388 prot_G00602 [chloroplast] + 0.00354605 prot_G00645 [chloroplast] + 0.00334461 prot_G00899 [chloroplast] + 0.0105954 prot_G00948 [chloroplast] + 0.00721216 prot_G00996 [chloroplast] + 0.0033811 prot_G01591 [chloroplast] + 0.0266649 prot_G01623 [chloroplast] + 0.0170967 prot_G01637 [chloroplast] + 0.0118793 prot_G01662 [chloroplast] + 0.0144323 prot_P56761 [chloroplast] + 0.00342562 prot_P56779 [chloroplast] + 0.00150243 prot_P56781 [chloroplast] + 0.0025454 prot_P56782 [chloroplast] + 0.00239724 prot_P56790 [chloroplast] + 0.00163125 prot_P60129 [chloroplast] + 0.00139477 prot_P61839 [chloroplast] + 0.00161446 prot_P62095 [chloroplast] + 0.00152104 prot_P62100 [chloroplast] + 0.00138054 prot_P62109 [chloroplast] + 0.00172321 prot_P62113 [chloroplast] → O2, oxygen [chloroplast] + 4 H+, proton [thylakoidLumen] + 2 Plastoquinol-9 [chloroplast]
   Genes: ATSah_0_CG10150 and ATSah_0_CG10560 and ATSah_0_CG10980 and ATSah_0_CG10990 and ATSah_0_1G15510 and ATSah_0_1G42560 and ATSah_0_1G60130 and ATSah_0_1G70900 and ATSah_0_2G15380 and ATSah_0_2G30860 and ATSah_0_3G30240 and ATSah_0_3G46130 and ATSah_0_4G29200 and AtCg00070 and AtCg00080 and AtCg00220 and AtCg00270 and AtCg00300 and AtCg00550 and AtCg00560 and AtCg00570 and AtCg00580 and AtCg00690 and AtCg00700